Pathway: Xylene degradation - Klebsiella variicola At-22
KEGG pathway kva00622
Organism: Klebsiella variicola At-22 (Prokaryotes > Bacteria > Enterobacteria > Klebsiella)
Genes are placed on KEGG's reference pathway by orthology. The organism may not use every step.
Class: Metabolism > Xenobiotics biodegradation and metabolism

## Benzoate degradation, benzoate => catechol / methylbenzoate => methylcatechol (module M00551, complete in this genome)
1. Benzoate => (1R,6S)-1,6-Dihydroxycyclohexa-2,4-diene-1-carboxylate. Benzoate + NADH + H+ + Oxygen <=> (1R,6S)-1,6-Dihydroxycyclohexa-2,4-diene-1-carboxylate + NAD+ (R05621, EC 1.14.12.10). Catalysed by benzoate/toluate 1,2-dioxygenase subunit alpha: Kvar_2432; benzoate/toluate 1,2-dioxygenase subunit beta: Kvar_2433; benzoate/toluate 1,2-dioxygenase reductase component: Kvar_2434.
2. (1R,6S)-1,6-Dihydroxycyclohexa-2,4-diene-1-carboxylate => Catechol. (1R,6S)-1,6-Dihydroxycyclohexa-2,4-diene-1-carboxylate + NAD+ <=> Catechol + NADH + CO2 + H+ (R00813, EC 1.3.1.25). Catalysed by dihydroxycyclohexadiene carboxylate dehydrogenase: Kvar_2435.
3. New starting compound: Toluate => cis-1,2-Dihydroxy-4-methylcyclohexa-3,5-diene-1-carboxylate. Toluate + Oxygen + NADH + H+ <=> cis-1,2-Dihydroxy-4-methylcyclohexa-3,5-diene-1-carboxylate + NAD+ (R05290, EC 1.14.12.-). Catalysed by benzoate/toluate 1,2-dioxygenase subunit alpha: Kvar_2432; benzoate/toluate 1,2-dioxygenase subunit beta: Kvar_2433; benzoate/toluate 1,2-dioxygenase reductase component: Kvar_2434.
4. cis-1,2-Dihydroxy-4-methylcyclohexa-3,5-diene-1-carboxylate => 4-Methylcatechol. cis-1,2-Dihydroxy-4-methylcyclohexa-3,5-diene-1-carboxylate + NAD+ <=> 4-Methylcatechol + CO2 + NADH + H+ (R05292, EC 1.3.1.67). Catalysed by dihydroxycyclohexadiene carboxylate dehydrogenase: Kvar_2435.
5. New starting compound: o-Toluate => 1,2-Dihydroxy-6-methylcyclohexa-3,5-dienecarboxylate. o-Toluate + Oxygen + NADH + H+ <=> 1,2-Dihydroxy-6-methylcyclohexa-3,5-dienecarboxylate + NAD+ (R05428, EC 1.14.12.-). Catalysed by benzoate/toluate 1,2-dioxygenase subunit alpha: Kvar_2432; benzoate/toluate 1,2-dioxygenase subunit beta: Kvar_2433; benzoate/toluate 1,2-dioxygenase reductase component: Kvar_2434.
6. 1,2-Dihydroxy-6-methylcyclohexa-3,5-dienecarboxylate => 2,3-Dihydroxytoluene. 1,2-Dihydroxy-6-methylcyclohexa-3,5-dienecarboxylate + NAD+ <=> 2,3-Dihydroxytoluene + NADH + CO2 + H+ (R05314, EC 1.3.1.68). Catalysed by dihydroxycyclohexadiene carboxylate dehydrogenase: Kvar_2435.
7. New starting compound: m-Methylbenzoate => 1,6-Dihydroxy-5-methylcyclohexa-2,4-dienecarboxylate. m-Methylbenzoate + NADH + Oxygen + H+ <=> 1,6-Dihydroxy-5-methylcyclohexa-2,4-dienecarboxylate + NAD+ (R05665, EC 1.14.12.-). Catalysed by benzoate/toluate 1,2-dioxygenase subunit alpha: Kvar_2432; benzoate/toluate 1,2-dioxygenase subunit beta: Kvar_2433; benzoate/toluate 1,2-dioxygenase reductase component: Kvar_2434.
8. 1,6-Dihydroxy-5-methylcyclohexa-2,4-dienecarboxylate => 2,3-Dihydroxytoluene. 1,6-Dihydroxy-5-methylcyclohexa-2,4-dienecarboxylate + NAD+ <=> 2,3-Dihydroxytoluene + CO2 + NADH + H+ (R05309, EC 1.3.1.-). Catalysed by dihydroxycyclohexadiene carboxylate dehydrogenase: Kvar_2435.

## Xylene degradation, xylene => methylbenzoate (module M00537, partly present)
1. p-Xylene => 4-Methylbenzyl alcohol. Reaction R05288. No gene is listed for this step.
2. 4-Methylbenzyl alcohol => p-Tolualdehyde. 4-Methylbenzyl alcohol + NAD+ <=> p-Tolualdehyde + NADH + H+ (R05282, EC 1.1.1.90). Catalysed by aryl-alcohol dehydrogenase: Kvar_2358.
3. p-Tolualdehyde => Toluate. p-Tolualdehyde + NADP+ + H2O <=> Toluate + NADPH + H+ (R05289, EC 1.2.1.28). Catalysed by benzaldehyde dehydrogenase (NAD): Kvar_2387.
4. New starting compound: o-Xylene => 2-Methylbenzyl alcohol. Reaction R05442. No gene is listed for this step.
5. 2-Methylbenzyl alcohol => 2-Methylbenzaldehyde. 2-Methylbenzyl alcohol + NAD+ <=> 2-Methylbenzaldehyde + NADH + H+ (R05348, EC 1.1.1.90). Catalysed by aryl-alcohol dehydrogenase: Kvar_2358.
6. 2-Methylbenzaldehyde => o-Toluate. 2-Methylbenzaldehyde + NADP+ + H2O <=> o-Toluate + NADPH + H+ (R05663, EC 1.2.1.28). Catalysed by benzaldehyde dehydrogenase (NAD): Kvar_2387.
7. New starting compound: m-Xylene => 3-Methylbenzyl alcohol. Reaction R05443. No gene is listed for this step.
8. 3-Methylbenzyl alcohol => 3-Methylbenzaldehyde. 3-Methylbenzyl alcohol + NAD+ <=> 3-Methylbenzaldehyde + NADH + H+ (R05347, EC 1.1.1.90). Catalysed by aryl-alcohol dehydrogenase: Kvar_2358.
9. 3-Methylbenzaldehyde => m-Methylbenzoate. 3-Methylbenzaldehyde + NADP+ + H2O <=> m-Methylbenzoate + NADPH + H+ (R05664, EC 1.2.1.28). Catalysed by benzaldehyde dehydrogenase (NAD): Kvar_2387.

## Further reactions
2-Hydroxy-2,4-pentadienoate => 4-Hydroxy-2-oxopentanoate. 2-Hydroxy-2,4-pentadienoate + H2O <=> 4-Hydroxy-2-oxopentanoate (R02601, EC 4.2.1.80). Catalysed by 2-keto-4-pentenoate hydratase: Kvar_2156.
4-Hydroxy-2-oxopentanoate => Pyruvate + Acetaldehyde. Acetaldehyde + Pyruvate <=> 4-Hydroxy-2-oxopentanoate (R00750, EC 4.1.3.39). Catalysed by 4-hydroxy 2-oxovalerate aldolase: Kvar_2158.
Acetaldehyde <=> Acetyl-CoA. Acetaldehyde + CoA + NAD+ <=> Acetyl-CoA + NADH + H+ (R00228, EC 1.2.1.10). Catalysed by acetaldehyde dehydrogenase: Kvar_2157.
2-Hydroxy-5-methyl-cis,cis-muconate <=> 2-Oxo-5-methyl-cis-muconate (R05389, EC 5.3.2.6). Catalysed by 4-oxalocrotonate tautomerase: Kvar_2228, Kvar_2416.
Toluate => cis-1,2-Dihydroxy-4-methylcyclohexa-3,5-diene-1-carboxylate. Toluate + Oxygen + NADPH + H+ <=> cis-1,2-Dihydroxy-4-methylcyclohexa-3,5-diene-1-carboxylate + NADP+ (R05291, EC 1.14.12.-). Catalysed by benzoate/toluate 1,2-dioxygenase subunit alpha: Kvar_2432; benzoate/toluate 1,2-dioxygenase subunit beta: Kvar_2433; benzoate/toluate 1,2-dioxygenase reductase component: Kvar_2434.
cis-1,2-Dihydroxy-4-methylcyclohexa-3,5-diene-1-carboxylate => 4-Methylcatechol. cis-1,2-Dihydroxy-4-methylcyclohexa-3,5-diene-1-carboxylate + NADP+ <=> 4-Methylcatechol + CO2 + NADPH + H+ (R05293, EC 1.3.1.67). Catalysed by dihydroxycyclohexadiene carboxylate dehydrogenase: Kvar_2435.

## Modules complete in this genome
Benzoate degradation, benzoate => catechol / methylbenzoate => methylcatechol (M00551)
